# Sulfur cycle - Acinetobacter baumannii AB5075-UW
KEGG pathway aban01320
Organism: Acinetobacter baumannii AB5075-UW (Prokaryotes > Bacteria > other Gammaproteobacteria > Acinetobacter)
Derived from the reference map by orthology, which does not show that the pathway is active here.
Class: Pathway map

[Assimilatory sulfate reduction, sulfate => H2S (module M00176, partly present)]
Step 1: Sulfate => Adenylyl sulfate. ATP + Sulfate <=> Diphosphate + Adenylyl sulfate (R00529, EC 2.7.7.4). Catalysed by sulfate adenylyltransferase subunit 1: cysN (ABUW_2895); sulfate adenylyltransferase subunit 2: cysD (ABUW_2896).
Step 2: Adenylyl sulfate => 3'-Phosphoadenylyl sulfate. Reaction R00509. No gene is listed for this step.
Step 3: 3'-Phosphoadenylyl sulfate => Sulfite. Thioredoxin + 3'-Phosphoadenylyl sulfate <=> Thioredoxin disulfide + Sulfite + Adenosine 3',5'-bisphosphate (R02021, EC 1.8.4.8). Catalysed by phosphoadenosine phosphosulfate reductase: cysH (ABUW_0722).
Step 4: Sulfite => Hydrogen sulfide. Hydrogen sulfide + 3 NADP+ + 3 H2O <=> Sulfite + 3 NADPH + 3 H+ (R00858, EC 1.8.1.2). Catalysed by sulfite reductase (NADPH) flavoprotein alpha-component: ABUW_0698; sulfite reductase (NADPH) hemoprotein beta-component: cysI (ABUW_0643).

[Further reactions]
* Hydrogen sulfide => L-Cysteine. O-Acetyl-L-serine + Hydrogen sulfide <=> L-Cysteine + Acetate (R00897, EC 2.5.1.47). Catalysed by cysteine synthase: cysK (ABUW_3709).

[Modules complete in this genome]
* Cysteine biosynthesis, serine => cysteine (M00021)
